One subsystem of Path2Models BMID000000140757, a genome-scale metabolic model of Buchnera aphidicola subsp. Acyrthosiphon pisum (strain LL01): 3 reactions and 2 genes.
The model assigns no subsystems; reactions are grouped by the KEGG pathway of their KEGG reaction, so a group may be only a fragment of its pathway. Arrows are two-way because the pipeline did not curate directions.

reaction | equation | compartment | EC | gene rule | PMID
Reduced flavodoxin:dinitrogen oxidoreductase (ATP-hydrolysing) | H2O + ATP + 6 a reduced flavodoxin + dinitrogen ⇌ 2 NH4(+) + 6 an oxidized flavodoxin + ADP + phosphate | intracellular | 1.19.6.1 | CWO_01560 | -
reduced ferredoxin:dinitrogen oxidoreductase (ATP-hydrolysing) | 8 H(+) + 8 reduced ferredoxin + 16 H2O + 16 ATP + dinitrogen ⇌ 2 NH4(+) + 8 oxidized ferredoxin + 16 ADP + 16 phosphate + H2 | intracellular | 1.18.6.1 | CWO_01560 | -
carbonate hydro-lyase (carbon-dioxide-forming) | H(+) + bicarbonate ⇌ CO(2) + H2O | intracellular | 1.6.5.4, 4.2.1.1 | MetaCyc_MONOMER_5939 | -

Genes: CWO_01560, MetaCyc_MONOMER_5939

Subsystem: Nitrogen metabolism